One subsystem of AGORA2 Acinetobacter baumannii Naval 13, a genome-scale metabolic model of Acinetobacter baumannii Naval 13, version 2.01: 19 reactions and 22 genes.

reaction | equation | compartment | EC | gene rule | PMID
succinate dehyrdogenase | FADH2 + Ubiquinone-8 <=> FAD + Ubiquinol-8 | cytosol | 1.3.99.1 | (ACINNAV13_RS15555 and ACINNAV13_RS15560) or ACINNAV13_RS15545 or ACINNAV13_RS15550 | -
3-Carboxy-1-hydroxypropyl-ThPP:lipoamide | 3-Carboxy-1-hydroxypropyl-ThPP + lipoamide <=> S-Succinyldihydrolipoamide + Thiamine diphosphate | cytosol | 1.2.4.2 | 903904.3.2180_11.peg or 903904.3.2181_12.peg or 903904.3.2182_13.peg | -
2-oxoglutarate dehydrogenase | 2-Oxoglutarate + H+ + Thiamine diphosphate => 3-Carboxy-1-hydroxypropyl-ThPP + CO2 | cytosol | 1.2.4.2 | 903904.3.2180_11.peg or 903904.3.2181_12.peg or 903904.3.2182_13.peg | -
aconitase (half-reaction A, Citrate hydro-lyase) | Citrate <=> cis-Aconitate + H2O | cytosol | 4.2.1.3 | ACINNAV13_RS14640 or (ACINNAV13_RS14640 and ACINNAV13_RS17265) | -
aconitase (half-reaction B, Isocitrate hydro-lyase) | cis-Aconitate + H2O <=> Isocitrate | cytosol | 4.2.1.3 | ACINNAV13_RS14640 or (ACINNAV13_RS14640 and ACINNAV13_RS17265) | -
Isocitrate Dehydrogenase (NADP) | Isocitrate + NADP+ => 2-Oxoglutarate + CO2 + NADPH | cytosol | 1.1.1.42 | 903904.3.391_10.peg or 903904.3.391_10.peg or 903904.3.393_7.peg | -
Isocitrate lyase | Isocitrate => glyoxylate + Succinate | cytosol | 4.1.3.1 | 903904.3.3779_41.peg | -
succinate dehydrogenase | FAD + Succinate => FADH2 + Fumarate | cytosol | - | - | -
fumarate reductase | Fumarate + Ubiquinol-8 => Ubiquinone-8 + Succinate | cytosol | 1.3.99.1 | - | -
succinate dehydrogenase (irreversible) | Ubiquinone-8 + Succinate => Fumarate + Ubiquinol-8 | cytosol | 1.3.5.2 | 903904.3.2175_29.peg or 903904.3.2176_33.peg | -
Fumarase | Fumarate + H2O <=> L-malate | cytosol | 4.2.1.2 | 903904.3.1868_36.peg or 903904.3.2585_34.peg | -
(S)-Malate:FAD oxidoreductase, irreversible | FAD + L-malate => FADH2 + Oxaloacetate | cytosol | - | ACINNAV13_RS23030 | -
citrate synthase | Acetyl-CoA + H2O + Oxaloacetate => Citrate + CoA + H+ | cytosol | 2.3.3.1, 2.3.3.16, 2.3.3.3 | - | -
Oxaloacetate synthase, reversible | Citrate + CoA + H+ <=> Acetyl-CoA + H2O + Oxaloacetate | cytosol | 2.3.3.1, 2.3.3.3, 4.1.3.7 | 903904.3.2174.peg | -
Malate Dehydrogenase | L-malate + NAD+ <=> H+ + NADH + Oxaloacetate | cytosol | 1.1.1.299, 1.1.1.37 | 903904.3.1702_38.peg | -
malic enzyme (NAD) | L-malate + NAD+ => CO2 + NADH + Pyruvate | cytosol | 1.1.1.38 | ACINNAV13_RS12515 | -
succinate dehydrogenase (irreversible) (menaquinone8) | Menaquinone 8 + Succinate => Fumarate + Menaquinol 8 | cytosol | - | 903904.3.2175_29.peg or 903904.3.2176_33.peg | -
succinyl-CoA synthetase (ADP-forming) | ATP + CoA + Succinate <=> ADP + phosphate + Succinyl-CoA | cytosol | 6.2.1.5 | 903904.3.2183_21.peg or 903904.3.2184_20.peg | -
succinyl-CoA:enzyme N6-(dihydrolipoyl)lysine S-succinyltransferase, irreversible | dihydrolipoamide + Succinyl-CoA => S-Succinyldihydrolipoamide + CoA | cytosol | - | 903904.3.2180_11.peg or 903904.3.2181_12.peg or 903904.3.2182_13.peg | -

Genes: 903904.3.2180_11.peg, 903904.3.2181_12.peg, 903904.3.2182_13.peg, ACINNAV13_RS14640, ACINNAV13_RS17265, 903904.3.1868_36.peg, 903904.3.2585_34.peg, 903904.3.391_10.peg, 903904.3.393_7.peg, 903904.3.3779_41.peg, ACINNAV13_RS23030, 903904.3.1702_38.peg, ACINNAV13_RS12515, 903904.3.2174.peg, ACINNAV13_RS15555, ACINNAV13_RS15560, ACINNAV13_RS15545, ACINNAV13_RS15550, 903904.3.2175_29.peg, 903904.3.2176_33.peg, 903904.3.2183_21.peg, 903904.3.2184_20.peg

Subsystem: Citric acid cycle